One subsystem of GCA_002222615.2 (dienerlab/2026_strain_course), a genome-scale metabolic model of an organism or community that the file does not name: 8 reactions and 6 genes.

1. hydrogen-carbonate:L-glutamine amido-ligase (ADP-forming, carbamate-phosphorylating), EC 6.3.5.5
   H2O + 2 ATP + L-Glutamine + H2CO3 -> 2 H+ + 2 ADP + Phosphate + L-Glutamate + Carbamoylphosphate  (cytosol)
   Genes: (CP022412_2_1187 or CP022412_2_2811) and CP022412_2_2812
   KEGG R00575; MetaNetX MNXR96485

2. Carbamoyl-phosphate:L-aspartate carbamoyltransferase, EC 2.1.3.2
   Carbamoylphosphate + L-Aspartate <-> H+ + Phosphate + N-Carbamoyl-L-aspartate  (cytosol)
   Genes: CP022412_2_2505
   KEGG R01397; MetaNetX MNXR96080

3. (S)-Dihydroorotate amidohydrolase, EC 3.5.2.3
   H2O + S-Dihydroorotate <-> H+ + N-Carbamoyl-L-aspartate  (cytosol)
   KEGG R01993; MetaNetX MNXR97428

4. rxn07456, EC 6.3.5.5
   2 ATP + H2CO3 + NH3 -> 2 H+ + 2 ADP + Phosphate + Carbamoylphosphate  (cytosol)
   Genes: (CP022412_2_1187 or CP022412_2_2811) and CP022412_2_2812
   KEGG R07641; MetaNetX MNXR96486

5. (S)-dihydroorotate:quinone oxidoreductase, EC 1.3.98.1
   S-Dihydroorotate + Ubiquinone-8 -> Orotate + Ubiquinol-8  (cytosol)

6. Orotidine-5'-phosphate:diphosphate phospho-alpha-D-ribosyl-transferase, EC 2.4.2.10
   PRPP + Orotate -> H+ + PPi + Orotidylic acid  (cytosol)
   Genes: CP022412_2_1083
   KEGG R01870; MetaNetX MNXR102231

7. orotidine-5'-phosphate carboxy-lyase (UMP-forming), EC 4.1.1.23
   H+ + Orotidylic acid -> CO2 + UMP  (cytosol)
   Genes: CP022412_2_1439
   KEGG R00965; MetaNetX MNXR102190

8. 5-fluorouridine monophosphate:diphosphate phospho-alpha-D-ribosyl-transferase, EC 2.4.2.10
   PRPP + 5-FU -> PPi + 5-Fluorouridine monophosphate  (cytosol)
   Genes: CP022412_2_1083
   KEGG R08231; MetaNetX MNXR95071

Genes: CP022412_2_1187, CP022412_2_2811, CP022412_2_2812, CP022412_2_1439, CP022412_2_2505, CP022412_2_1083

Subsystem: UMP biosynthesis I